L-isoleucine biosynthesis IV in an organism or community that the file does not name
Subsystem of B_wexlerae (DriesClose/Validation-PaRMMoSaHN), a genome-scale metabolic model of an organism or community that the file does not name. It holds 16 reactions and 7 genes.

reaction | equation | compartment | EC | gene rule | PMID
rxn00806_c0: L-Leucine:2-oxoglutarate aminotransferase | 2-Oxoglutarate + L-Leucine <=> L-Glutamate + 4MOP | cytosol | 2.6.1.42 | KMAKEL_03075 | -
rxn00903_c0: L-Valine:2-oxoglutarate aminotransferase | 2-Oxoglutarate + L-Valine <=> L-Glutamate + 3-Methyl-2-oxobutanoate | cytosol | 2.6.1.42 | KMAKEL_03075 | -
rxn01575_c0: L-Isoleucine:2-oxoglutarate aminotransferase | 2-Oxoglutarate + L-Isoleucine <=> L-Glutamate + 3MOP | cytosol | 2.6.1.42 | KMAKEL_03075 | -
rxn00898_c0: 2,3-Dihydroxy-3-methylbutanoate hydro-lyase | 2,3-Dihydroxy-isovalerate => H2O + 3-Methyl-2-oxobutanoate | cytosol | 4.2.1.9 | KMAKEL_18090 | -
rxn05940_c0: 2-oxobutanoate:ferredoxin 2-oxidoreductase (CoA-propionylating) | CoA + 2-Oxobutyrate + 2 Oxidizedferredoxin => H+ + CO2 + Propionyl-CoA + 2 Reducedferredoxin | cytosol | 1.2.7.1, 1.2.7.2 | KMAKEL_18900 | -
rxn15467_c0: (R)-2,3-Dihydroxy-3-methylbutanoate hydro-lyase | (2R)-2,3-dihydroxy-3-methylbutanoate => H2O + 3-Methyl-2-oxobutanoate | cytosol | 4.2.1.9 | KMAKEL_18090 | -
rxn00003_c0: pyruvate:pyruvate acetaldehydetransferase (decarboxylating) | H+ + 2 Pyruvate => CO2 + ALCTT | cytosol | 2.2.1.6, 4.1.3.18 | KMAKEL_08775 or KMAKEL_13665 or KMAKEL_18095 | -
rxn02185_c0: 2-Acetolactate pyruvate-lyase (carboxylating) | ALCTT + TPP <=> Pyruvate + 2-Hydroxyethyl-ThPP | cytosol | 2.2.1.6, 4.1.3.18 | KMAKEL_08775 or KMAKEL_13665 or KMAKEL_18095 | -
rxn00011_c0: pyruvate:thiamin diphosphate acetaldehydetransferase (decarboxylating) | H+ + Pyruvate + TPP => CO2 + 2-Hydroxyethyl-ThPP | cytosol | 2.2.1.6, 4.1.3.18 | KMAKEL_08775 or KMAKEL_13665 or KMAKEL_18095 | -
rxn03194_c0: (S)-2-Aceto-2-hydroxybutanoate pyruvate-lyase (carboxylating) | 2-Hydroxyethyl-ThPP + 2-Oxobutyrate <=> TPP + 2-Aceto-2-hydroxybutanoate | cytosol | 2.2.1.6, 4.1.3.18 | KMAKEL_08775 or KMAKEL_13665 or KMAKEL_18095 | -
rxn15491_c0: (S)-2-Acetolactate pyruvate-lyase (carboxylating) | TPP + (2S)-2-hydroxy-2-methyl-3-oxobutanoate <=> Pyruvate + 2-Hydroxyethyl-ThPP | cytosol | 2.2.1.6, 4.1.3.18 | KMAKEL_08775 or KMAKEL_13665 or KMAKEL_18095 | -
rxn08043_c0: pyruvate:2-oxobutanoate acetaldehydetransferase (decarboxylating) | H+ + Pyruvate + 2-Oxobutyrate => CO2 + 2-Aceto-2-hydroxybutanoate | cytosol | 2.2.1.6, 4.1.3.18 | KMAKEL_08775 or KMAKEL_13665 or KMAKEL_18095 | -
rxn08764_c0: ketol-acid reductoisomerase (2-Acetolactate) | H+ + NADPH + 2-Aceto-2-hydroxybutanoate <=> NADP + 2,3-Dihydroxy-3-methylvalerate | cytosol | 1.1.1.86, 1.1.1.89 | KMAKEL_00840 | -
rxn03437_c0: (R)-2,3-Dihydroxy-3-methylpentanoate hydro-lyase | 2,3-Dihydroxy-3-methylvalerate => H2O + 3MOP | cytosol | 4.2.1.9 | KMAKEL_18090 | -
rxn09889_c0: dihydroxy-acid dehydratase (2,3-dihydroxy-3-methylpentanoate) | 2,3-Dihydroxy-3-methylvalerate => H2O + (R)-2-Oxo-3-methylpentanoate | cytosol | 4.2.1.9 | KMAKEL_18090 | -
rxn15021_c0: pyruvate:pyruvate acetaldehydetransferase (decarboxylating) | H+ + 2 Pyruvate => CO2 + (2S)-2-hydroxy-2-methyl-3-oxobutanoate | cytosol | 2.2.1.6, 4.1.3.18 | KMAKEL_08775 or KMAKEL_13665 or KMAKEL_18095 | -